One subsystem of Skeletal Muscle ['T3(81400)'] (ACabbia/tissueModels-distance), a genome-scale metabolic model of an organism or community that the file does not name: 15 reactions and 2 genes.
The model file names no subsystems; reactions are grouped by the subsystem or pathway that their identifiers have in BiGG, VMH, KEGG or MetaCyc, so a group may be only a fragment of its pathway.

1. RN0021
   Benzo[a]pyrene-2,3-oxide + H2O <-> Benzo[a]pyrene-2,3-diol  (cytoplasm)
   Genes: HGNC:3402

2. RN0021
   Benzo[a]pyrene-2,3-oxide + H2O <-> Benzo[a]pyrene-2,3-diol  (endoplasmic reticulum)
   Genes: HGNC:3401

3. RN0021
   Benzo[a]pyrene-2,3-oxide + H2O <-> Benzo[a]pyrene-2,3-diol  (peroxisome)
   Genes: HGNC:3402

4. RN0022
   Benzo[a]pyrene-4,5-oxide + H2O <-> Benzo[a]pyrene-4,5-diol  (cytoplasm)
   Genes: HGNC:3402

5. RN0022
   Benzo[a]pyrene-4,5-oxide + H2O <-> Benzo[a]pyrene-4,5-diol  (endoplasmic reticulum)
   Genes: HGNC:3401

6. RN0022
   Benzo[a]pyrene-4,5-oxide + H2O <-> Benzo[a]pyrene-4,5-diol  (peroxisome)
   Genes: HGNC:3402

7. RN0023
   Benzo[a]pyrene-9,10-oxide + H2O <-> Benzo[a]pyrene-9,10-diol  (cytoplasm)
   Genes: HGNC:3402

8. RN0023
   Benzo[a]pyrene-9,10-oxide + H2O <-> Benzo[a]pyrene-9,10-diol  (endoplasmic reticulum)
   Genes: HGNC:3401

9. RN0023
   Benzo[a]pyrene-9,10-oxide + H2O <-> Benzo[a]pyrene-9,10-diol  (peroxisome)
   Genes: HGNC:3402

10. RN0028
   7,12-Dimethylbenz[a]anthracene-3,4-oxide + H2O <-> 7,12-Dimethylbenz[a]anthracene-3,4-diol  (cytoplasm)
   Genes: HGNC:3402

11. RN0028
   7,12-Dimethylbenz[a]anthracene-3,4-oxide + H2O <-> 7,12-Dimethylbenz[a]anthracene-3,4-diol  (endoplasmic reticulum)
   Genes: HGNC:3401

12. RN0028
   7,12-Dimethylbenz[a]anthracene-3,4-oxide + H2O <-> 7,12-Dimethylbenz[a]anthracene-3,4-diol  (peroxisome)
   Genes: HGNC:3402

13. RN0031
   Dibenzo[a,l]pyrene-11,12-epoxide + H2O <-> Dibenzo[a,l]pyrene-11,12-diol  (cytoplasm)
   Genes: HGNC:3402

14. RN0031
   Dibenzo[a,l]pyrene-11,12-epoxide + H2O <-> Dibenzo[a,l]pyrene-11,12-diol  (endoplasmic reticulum)
   Genes: HGNC:3401

15. RN0031
   Dibenzo[a,l]pyrene-11,12-epoxide + H2O <-> Dibenzo[a,l]pyrene-11,12-diol  (peroxisome)
   Genes: HGNC:3402

Genes: HGNC:3402, HGNC:3401

Subsystem: Xenobiotics metabolism